One subsystem of SRR9275217.asm1 (Gibbons-Lab/2021_microbiome_course_data), a genome-scale metabolic model of an organism or community that the file does not name: 42 reactions and 24 genes.
The model file names no subsystems; reactions are grouped by the subsystem or pathway that their identifiers have in BiGG, VMH, KEGG or MetaCyc, so a group may be only a fragment of its pathway.

1. 2-Acetolactate methylmutase
   (S)-2-Acetolactate => 2-Oxo-3-hydroxyisovalerate  (cytosol)
   Genes: k141_767_58

2. (R)-2,3-Dihydroxy-3-methylbutanoate:NADP+ oxidoreductase
   (R)-2,3-Dihydroxy-3-methylbutanoate + Nicotinamide adenine dinucleotide phosphate <=> 2-Oxo-3-hydroxyisovalerate + H+ + Nicotinamide adenine dinucleotide phosphate - reduced  (cytosol)
   Genes: k141_767_58

3. 2 methylbutanal dehydrogenase acid forming
   2 methylbutyraldehyde + H2O + Nicotinamide adenine dinucleotide <=> 2 methyl butanoic acid + 2 H+ + Nicotinamide adenine dinucleotide - reduced  (cytosol)

4. Acetolactate synthase, EC 2.2.1.6
   (S)-2-Acetolactate + Thiamine diphosphate <=> Hydroxy ethyl Thiamin diphosphate + Pyruvate  (cytosol)
   Genes: k141_423_11

5. O3-Acetyl-L-serine acetate-lyase (adding hydrogen sulfide)
   O-Acetyl-L-serine + Reduced thioredoxin + Thiosulfate => Acetate + L-Cysteine + Sulfite + Oxidized thioredoxin + H+  (cytosol)
   Genes: k141_628_62

6. Aspartate transaminase
   2-Oxoglutarate + L-Cysteine => L-Glutamate + Mercaptopyruvate  (cytosol)
   Genes: k141_104_5

7. Aminopeptidase
   Ala L glu L + H2O <=> L-Alanine + L-Glutamate  (cytosol)
   Genes: k141_409_98

8. L-alanine dehydrogenase, EC 1.4.1.1
   L-Alanine + H2O + Nicotinamide adenine dinucleotide => H+ + Nicotinamide adenine dinucleotide - reduced + Ammonium + Pyruvate  (cytosol)
   Genes: k141_560_10
   Rhea 18405, 18406; KEGG R00396; MetaNetX MNXR95687

9. Aminopeptidase
   Ala L asp L + H2O <=> L-Alanine + L-Aspartate  (cytosol)
   Genes: k141_409_98

10. Aminopeptidase
   H2O + H+ + Met L ala L C8H16N2O3S <=> L-Alanine + L-Methionine  (cytosol)
   Genes: k141_409_98

11. Aminopeptidase
   Gly asp L + H2O <=> L-Aspartate + Glycine  (cytosol)
   Genes: k141_409_98

12. Argininosuccinate synthase, reversible
   L-Aspartate + ATP + L-Citrulline => AMP + N(omega)-(L-Arginino)succinate + Diphosphate + H+  (cytosol)
   Genes: k141_628_157

13. Aminopeptidase
   Gly asn L + H2O <=> L-Asparagine + Glycine  (cytosol)
   Genes: k141_409_98

14. Aminopeptidase
   Gly glu L + H2O <=> L-Glutamate + Glycine  (cytosol)
   Genes: k141_409_98

15. Ornithine transacetylase, EC 2.3.1.35
   N2-Acetyl-L-ornithine + L-Glutamate <=> N-Acetyl-L-glutamate + Ornithine  (cytosol)
   Genes: k141_628_152
   Rhea 15349, 15350; KEGG R02282; MetaNetX MNXR102221

16. Ornithine carbamoyltransferase
   Carbamoyl phosphate + Ornithine <=> L-Citrulline + H+ + Phosphate  (cytosol)
   Genes: k141_628_155

17. Aminopeptidase
   Gly pro L C7H12N2O3 + H2O => Glycine + H+ + L-Proline  (cytosol)
   Genes: k141_409_98

18. Aminopeptidase
   H2O + Proline-histidine-glutamine tripeptide => L-Glutamate + L-Histidine + L-Proline  (cytosol)
   Genes: k141_409_98

19. Aminopeptidase
   H2O + Serine-glutamine-glycine tripeptide => L-Glutamate + Glycine + L-Serine  (cytosol)
   Genes: k141_409_98

20. Aspartate-semialdehyde dehydrogenase
   4-Phospho-L-aspartate + Nicotinamide adenine dinucleotide phosphate - reduced + H+ <=> L-Aspartate 4-semialdehyde + Nicotinamide adenine dinucleotide phosphate + Phosphate  (cytosol)

21. Carbamoyl-phosphate synthase (glutamine-hydrolysing)
   2 ATP + L-Glutamine + H2O + Bicarbonate => 2 ADP + Carbamoyl phosphate + L-Glutamate + 2 H+ + Phosphate  (cytosol)
   Genes: k141_149_58 and k141_149_59

22. Chorismate synthase
   5-O-(1-Carboxyvinyl)-3-phosphoshikimate => Chorismate + Phosphate  (cytosol)
   Genes: k141_560_30

23. Cystathionine gamma-lyase
   O-Acetyl-L-serine + L-Homocysteine => Acetate + L-Cystathionine + H+  (cytosol)
   Genes: k141_628_63

24. 3-dehydroquinate synthase
   2-Dehydro-3-deoxy-D-arabino-heptonate 7-phosphate => 3-Dehydroquinate + Phosphate  (cytosol)
   Genes: k141_560_29

25. Homoserine kinase
   ATP + L-Homoserine => ADP + O-Phospho-L-homoserine + H+  (cytosol)
   Genes: k141_104_19

26. 3-isopropylmalate dehydrogenase
   3-Carboxy-2-hydroxy-4-methylpentanoate + Nicotinamide adenine dinucleotide => (2S)-2-isopropyl-3-oxosuccinate + H+ + Nicotinamide adenine dinucleotide - reduced  (cytosol)
   Genes: k141_694_11

27. (2S)-2-isopropyl-3-oxosuccinate decarboxylation (spontaneous)
   (2S)-2-isopropyl-3-oxosuccinate + H+ => 4-Methyl-2-oxopentanoate + CO2  (cytosol)

28. L-Histidinol NAD oxidoreductase
   L-Histidinol + Nicotinamide adenine dinucleotide => H+ + L-Histidinal + Nicotinamide adenine dinucleotide - reduced  (cytosol)
   Genes: k141_122_4

29. L-Histidinal NAD oxidoreductase
   H2O + L-Histidinal + Nicotinamide adenine dinucleotide => 2 H+ + L-Histidine + Nicotinamide adenine dinucleotide - reduced  (cytosol)
   Genes: k141_122_4

30. 5-methyltetrahydropteroyltriglutamate methyltransferase
   S-Adenosyl-L-homocysteine + H+ + 5 Methyltetrahydropteroyltri L glutamate C25H36N8O12 <=> S-Adenosyl-L-methionine + Tetrahydropteroyltri L glutamate C24H34N8O12  (cytosol)
   Genes: k141_93_19

31. Pyridoxal-5-phosphate synthase
   Glyceraldehyde 3-phosphate + L-Glutamine + Alpha-D-Ribose 5-phosphate => L-Glutamate + 3 H2O + H+ + Phosphate + Pyridoxal 5'-phosphate  (cytosol)
   Genes: k141_628_74 and k141_628_75
   MetaNetX MNXR103011

32. Pyridoxal-5-phosphate synthase
   Glyceraldehyde 3-phosphate + L-Glutamine + D-Ribulose 5-phosphate => L-Glutamate + 3 H2O + H+ + Phosphate + Pyridoxal 5'-phosphate  (cytosol)
   Genes: k141_628_74

33. Phosphoribosyl-ATP pyrophosphatase
   H2O + 1-(5-Phosphoribosyl)-ATP => Diphosphate + 1-(5-Phosphoribosyl)-AMP + H+  (cytosol)
   Genes: k141_518_16

34. 2 oxobutanoyl coa phosphotransacetylation
   2-Methylbutanoyl-CoA + Phosphate => 2 methylbutanoyl p + Coenzyme A  (cytosol)
   Genes: k141_726_13

35. 2 methylbutanoyl p acyl kinase
   2 methylbutanoyl p + ADP => 2 methyl butanoic acid + ATP  (cytosol)
   Genes: k141_726_14

36. Isovaleryl coa phosphotransacetylation
   Isovaleryl-CoA + Phosphate => Coenzyme A + Isovaleryl phosphate  (cytosol)
   Genes: k141_726_13

37. Isovaleryl p acyl kinase
   ADP + Isovaleryl phosphate => 3 methylbutanoic acid + ATP  (cytosol)
   Genes: k141_726_14

38. Isobutyryl phosphotransacetylase
   Isobutyryl-CoA + Phosphate => Coenzyme A + Isobutyryl phosphate  (cytosol)
   Genes: k141_726_13

39. Isobutyryl p acyl kinase
   ADP + Isobutyryl phosphate => 2 methylpropanoic acid + ATP  (cytosol)
   Genes: k141_726_14

40. 2 methylpropanoic acid transport H symport
   2 methylpropanoic acid [cytosol] + H+ [cytosol] <=> 2 methylpropanoic acid [extracellular space] + H+ [extracellular space]

41. Phospho-threonine phosphatase
   H2O + L-Threonine O-3-phosphate <=> Phosphate + L-Threonine  (cytosol)
   Genes: k141_452_73

42. Phenylpyruvate oxidation chemical
   O2 + Phenylpyruvate => Benzaldehyde + H+ + Oxalate  (cytosol)

Subsystem: Amino Acid Metabolism